One subsystem of 28035.8 (emmamglass/ProbioticsAndWomensHealth), a genome-scale metabolic model of Staphylococcus lugdunensis: 12 reactions and 25 genes.
The model file names no subsystems; reactions are grouped by the subsystem or pathway that their identifiers have in BiGG, VMH, KEGG or MetaCyc, so a group may be only a fragment of its pathway.
Gene identifiers with a prefix, such as pola:BXQ17_01820, appear to be sequence matches in KEGG and can belong to other species.

reaction | equation | compartment | EC | gene rule | PMID
(R)-S-Lactoylglutathione methylglyoxal-lyase (isomerizing) | (R)-S-Lactoylglutathione ⇌ 2-Oxopropanal + GSH | cytosol | 4.4.1.5 | pola:BXQ17_01820 or halu:HUG12_13545 or hals:D7D81_08025 or ppsc:EHS13_03290 or hut:Huta_2185 | -
Glyoxalase Ii | H2O + (R)-S-Lactoylglutathione ⇌ GSH + H+ + D-Lactate | cytosol | 3.1.2.6 | roc:HF520_14930 or eac:EAL2_808p00330 or mgos:DIU38_001690 or slh:YH65_03670 or psel:GM415_13160 or slg:SLGD_01370 or eda:GWR55_17405 or myg:ASO20_01050 | -
D-Lactate Dehydrogenase | D-Lactate + NAD ⇌ NADH + Pyruvate + H+ | cytosol | 1.1.1.28 | slg:SLGD_00476 or slg:SLGD_00428 | -
Pyruvate Formate Lyase | CoA + Pyruvate ⇌ Acetyl-CoA + Formate | cytosol | 2.3.1.54 | slg:SLGD_00171 | -
Acetyl Adenylate:Coa Acetyltransferase | CoA + Acetyl adenylate ⇌ AMP + Acetyl-CoA + H+ | cytosol | 6.2.1.1 | slg:SLGD_01199 or slg:SLGD_00376 | -
'malic' enzyme | NAD + L-Malate ⇌ NADH + CO2 + Pyruvate | cytosol | 1.1.1.38, 1.1.1.39 | slg:SLGD_01228 | -
Pyruvate:oxygen 2-oxidoreductase (phosphorylating) | O2 + Phosphate + Pyruvate + H+ → Acetylphosphate + CO2 + H2O2 | cytosol | 1.2.3.3 | slg:SLGD_00454 | -
Acylphosphatase | Acetylphosphate + H2O → Phosphate + Acetate + H+ | cytosol | 3.6.1.7 | slg:SLGD_01498 | -
ATP:acetate adenylyltransferase | ATP + Acetate → Acetyl adenylate + PPi | cytosol | 6.2.1.1 | slg:SLGD_01199 or slg:SLGD_00376 | -
NTP:pyruvate O2-phosphotransferase | NTP + Pyruvate ⇌ NDP + Phosphoenolpyruvate + H+ | cytosol | 2.7.1.40 | slg:SLGD_01232 | -
Ppdk | ATP + Phosphate + Pyruvate → PPi + AMP + Phosphoenolpyruvate + 2 H+ | cytosol | 2.7.9.1 | slg:SLGD_00377 | -
(S)-Malate:(acceptor) oxidoreductase | FAD + L-Malate ⇌ Oxaloacetate + FADH2 | cytosol | 1.1.5.4 | slg:SLGD_00674 or slg:SLGD_00379 | -

Genes: pola:BXQ17_01820, halu:HUG12_13545, hals:D7D81_08025, ppsc:EHS13_03290, hut:Huta_2185, slg:SLGD_00674, slg:SLGD_00379, slg:SLGD_00171, slg:SLGD_00476, slg:SLGD_00428, slg:SLGD_01199, slg:SLGD_00376, roc:HF520_14930, eac:EAL2_808p00330, mgos:DIU38_001690, slh:YH65_03670, psel:GM415_13160, slg:SLGD_01370, eda:GWR55_17405, myg:ASO20_01050, slg:SLGD_01498, slg:SLGD_01228, slg:SLGD_00454, slg:SLGD_01232, slg:SLGD_00377

Subsystem: Pyruvate metabolism